Phosphonate and phosphinate metabolism in an organism or community that the file does not name
Subsystem of myb71_corrected (jotech/gapseq), a genome-scale metabolic model of an organism or community that the file does not name. It holds 3 reactions and 4 genes.
The model file names no subsystems; reactions are grouped by the subsystem or pathway that their identifiers have in BiGG, VMH, KEGG or MetaCyc, so a group may be only a fragment of its pathway.

1. CTP:ethanolamine-phosphate cytidylyltransferase (rxn02961_c0), EC 2.7.7.14
   CTP + Ciliatine <-> PPi + H+ + CMPciliatine  (cytosol_0)
   Genes: fig|6666666.289771.peg.2526

2. Phosphonoacetate phosphonohydrolase (rxn00228_c0), EC 3.11.1.2
   H2O + Fosfonet -> Phosphate + Acetate  (cytosol_0)
   Genes: (fig|6666666.289771.peg.2989) or (fig|6666666.289771.peg.5050)

3. (2-Aminoethyl)phosphonate:pyruvate aminotransferase (rxn02900_c0), EC 2.6.1.37
   Pyruvate + Ciliatine <-> L-Alanine + Phosphonoacetaldehyde  (cytosol_0)
   Genes: fig|6666666.289771.peg.5051

Genes: fig|6666666.289771.peg.2526, fig|6666666.289771.peg.2989, fig|6666666.289771.peg.5050, fig|6666666.289771.peg.5051